Folate biosynthesis in Chlamydia trachomatis (strain D/UW-3/Cx)
Subsystem of Path2Models BMID000000140758, a genome-scale metabolic model of Chlamydia trachomatis (strain D/UW-3/Cx). It holds 13 reactions and 6 genes.
The model assigns no subsystems; reactions are grouped by the KEGG pathway of their KEGG reaction, so a group may be only a fragment of its pathway. Arrows are two-way because the pipeline did not curate directions.

1. dihydrofolate:NAD+ oxidoreductase, EC 1.5.1.3
   H(+) + NADH(2-) + folate ⇌ dihydrofolate(2-) + NAD(+)  (intracellular)
   Genes: CT612

2. 5,6,7,8-tetrahydrofolate:NAD+ oxidoreductase, EC 1.5.1.3
   H(+) + NADH(2-) + dihydrofolate(2-) ⇌ (6S)-5,6,7,8-tetrahydrofolate + NAD(+)  (intracellular)
   Genes: CT612

3. 5,6,7,8-tetrahydrofolate:NAD+ oxidoreductase, EC 1.5.1.3
   2 H(+) + 2 NADH(2-) + folate ⇌ (6S)-5,6,7,8-tetrahydrofolate + 2 NAD(+)  (intracellular)
   Genes: CT612

4. 5,6,7,8-tetrahydrofolate:NADP+ oxidoreductase, EC 1.5.1.3
   H(+) + dihydrofolate(2-) + NADPH ⇌ NADP(+) + (6S)-5,6,7,8-tetrahydrofolate  (intracellular)
   Genes: CT612 or MetaCyc_GJU4_645_MONOMER

5. dihydrofolate:NADP+ oxidoreductase, EC 1.5.1.3
   H(+) + NADPH + folate ⇌ dihydrofolate(2-) + NADP(+)  (intracellular)
   Genes: CT612

6. 7,8-dihydropteroate:L-glutamate ligase (ADP-forming), EC 6.3.2.12, 6.3.2.17
   H(+) + dihydrofolate(2-) + ADP + phosphate ⇌ ATP + L-glutamate + 7,8-dihydropteroate  (intracellular)

7. 2-amino-4-hydroxy-6-hydroxymethyl-7,8-dihydropteridine-diphosphate:4-aminobenzoate 2-amino-4-hydroxydihydropteridine-6-methenyltransferase, EC 2.5.1.15
   2-Amino-4-hydroxy-6-hydroxymethyl-7,8-dihydropteridine diphosphate + 4-aminobenzoate ⇌ diphosphate(3-) + 7,8-dihydropteroate  (intracellular)
   Genes: CT613

8. 2-amino-4-hydroxy-6-hydroxymethyl-7,8-dihydropteridine:4-aminobenzoate 2-amino-4-hydroxydihydropteridine-6-methenyltransferase, EC 2.5.1.15
   H2O + 7,8-dihydropteroate ⇌ 4-aminobenzoate + 2-amino-6-(hydroxymethyl)-7,8-dihydropteridin-4-ol  (intracellular)
   Genes: CT613

9. ATP:2-amino-4-hydroxy-6-hydroxymethyl-7,8-dihydropteridine 6'-pyrophosphotransferase, EC 2.7.6.3
   H(+) + 2-Amino-4-hydroxy-6-hydroxymethyl-7,8-dihydropteridine diphosphate + AMP ⇌ ATP + 2-amino-6-(hydroxymethyl)-7,8-dihydropteridin-4-ol  (intracellular)
   Genes: CT613 or MetaCyc_GJU4_646_MONOMER

10. 2-amino-4-hydroxy-6-(D-erythro-1,2,3-trihydroxypropyl)-7,8-dihydropteridine glycolaldehyde-lyase, EC 4.1.2.25
   7,8-dihydroneopterin ⇌ glycolaldehyde + 2-amino-6-(hydroxymethyl)-7,8-dihydropteridin-4-ol  (intracellular)
   Genes: CT614 or MetaCyc_GJU4_647_MONOMER

11. R04638, EC 3.6.1.-, 3.6.1.n4
   H2O + 7,8-dihydroneopterin 3'-triphosphate(4-) ⇌ H(+) + diphosphate(3-) + 7,8-dihydroneopterin 3'-phosphate(2-)  (intracellular)

12. R04621, EC 3.6.1.-
   phosphate + 7,8-dihydroneopterin ⇌ 7,8-dihydroneopterin 3'-phosphate(2-) + H2O  (intracellular)

13. 5,6,7,8-tetrahydrofolate:NADP+ oxidoreductase, EC 1.5.1.3
   2 H(+) + 2 NADPH + folate ⇌ 2 NADP(+) + (6S)-5,6,7,8-tetrahydrofolate  (intracellular)
   Genes: CT612

Genes: CT612, MetaCyc_GJU4_645_MONOMER, CT613, MetaCyc_GJU4_646_MONOMER, CT614, MetaCyc_GJU4_647_MONOMER